EMBL GEMs Bacteroides ovatus ATCC 8483: Nitrogen metabolism
Organism: Bacteroides ovatus ATCC 8483
6 reactions and 7 genes.
The model file names no subsystems; reactions are grouped by the subsystem or pathway that their identifiers have in BiGG, VMH, KEGG or MetaCyc, so a group may be only a fragment of its pathway.

reaction | equation | compartment | EC | gene rule | PMID
AGMDA: Agmatine deaminase | Agmatine + H2O => H+ + Ammonium + N-Carbamoylputrescine | cytosol | 3.5.3.12 | Bovatus_RS03775 [WP_004295931_1] | -
CBPAH: N-carbamoylputrescine amidohydrolase | 2 H+ + 2 H2O + N-Carbamoylputrescine => Bicarbonate + Ammonium + Putrescine | cytosol | - | Bovatus_RS03780 [WP_004295930_1] | -
ALLTN: Allantoinase | Allantoin + H2O => Allantoate + H+ | cytosol | 3.5.2.5 | Bovatus_RS00630 [WP_004297357_1] | -
GLYCL_2: GLYCL 2 | CO2 + 5,10-Methylenetetrahydrofolate + NADH + Ammonium => Glycine + NAD+ + 5,6,7,8-Tetrahydrofolate | cytosol | 2.1.2.10 | gcvT [WP_004302054_1] | -
NORRDX: Nitric oxide reductase (rubredoxin) | 2 H+ + 2 Nitric oxide + 2 Rubredoxin reduced => H2O + Nitrous oxide + 2 Rubredoxin oxidized | cytosol | - | (Bovatus_RS00535 [WP_004297333_1] and Bovatus_RS21455 [WP_004301539_1]) or (Bovatus_RS21455 [WP_004301539_1] and rd [WP_004306971_1]) | -
UGLYCH: Ureidoglycolate hydrolase | 2 H+ + H2O + (-)-Ureidoglycolate => CO2 + Glyoxylate + 2 Ammonium | cytosol | 3.5.3.19 | - | -

Genes: Bovatus_RS03775, Bovatus_RS00630, Bovatus_RS03780, gcvT, Bovatus_RS00535, Bovatus_RS21455, rd